reductive glycine pathway of autotrophic CO2 fixation in an organism or community that the file does not name
Subsystem of MGYG000316747.gff (ParkinsonLab/ChickenGIT_modeling), a genome-scale metabolic model of an organism or community that the file does not name. It holds 8 reactions and 3 genes.

reaction | equation | compartment | EC | gene rule | PMID
Acetate:CoA ligase (AMP-forming) | ATP + CoA + Acetate → H+ + AMP + PPi + Acetyl-CoA | cytosol | 6.2.1.1 | - | -
pyruvate ferredoxin oxidoreductase | CO2 + H+ + Acetyl-CoA + 2 Reducedferredoxin ⇌ Pyruvate + CoA + 2 Oxidizedferredoxin | cytosol | 1.2.7.1 | - | -
ATP:acetate phosphotransferase | ATP + Acetate ⇌ ADP + Acetylphosphate | cytosol | 2.7.2.1 | MGYG000316747_1_22958_24130 | -
ATP:acetate adenylyltransferase | ATP + Acetate → PPi + Acetyl adenylate | cytosol | 6.2.1.1 | - | -
acetyl adenylate:CoA acetyltransferase | CoA + Acetyl adenylate → H+ + AMP + Acetyl-CoA | cytosol | 6.2.1.1 | - | -
Formate:tetrahydrofolate ligase (ADP-forming) | ATP + Formate + Tetrahydrofolate → ADP + Phosphate + 10-Formyltetrahydrofolate | cytosol | 6.3.4.3 | MGYG000316747_29_4387_2732 | -
5,10-Methenyltetrahydrofolate 5-hydrolase(decyclizing) | H2O + 5-10-Methenyltetrahydrofolate ⇌ H+ + 10-Formyltetrahydrofolate | cytosol | 3.5.4.9 | MGYG000316747_6_17598_16768 | -
5,10-methylenetetrahydrofolate:NADP+ oxidoreductase | NADP + 5-10-Methylenetetrahydrofolate ⇌ NADPH + 5-10-Methenyltetrahydrofolate | cytosol | 1.5.1.5 | MGYG000316747_6_17598_16768 | -

Genes: MGYG000316747_1_22958_24130, MGYG000316747_29_4387_2732, MGYG000316747_6_17598_16768